Cardiolipin Biosynthesis CL(a-13:0/15:0/i-17:0/i-21:0) (SMP0232236)

Organism: Homo sapiens
Category: Metabolite Pathway / Metabolic

Summary:
Cardiolipin (CL) is an important component of the inner mitochondrial membrane where it constitutes about 20% of the total lipid composition. It is essential for the optimal function of numerous enzymes that are involved in mitochondrial energy metabolism (Wikipedia). Cardiolipin biosynthesis occurs mainly in the mitochondria, but there also exists an alternative synthesis route for CDP-diacylglycerol that takes place in the endoplasmic reticulum. This second route may supplement this pathway. All membrane-localized enzymes are coloured dark green in the image. First, dihydroxyacetone phosphate (or glycerone phosphate) from glycolysis is used by the cytosolic enzyme glycerol-3-phosphate dehydrogenase [NAD(+)] to synthesize sn-glycerol 3-phosphate. Second, the mitochondrial outer membrane enzyme glycerol-3-phosphate acyltransferase esterifies an acyl-group to the sn-1 position of sn-glycerol 3-phosphate to form 1-acyl-sn-glycerol 3-phosphate (lysophosphatidic acid or LPA). Third, the enzyme 1-acyl-sn-glycerol-3-phosphate acyltransferase converts LPA into phosphatidic acid (PA or 1,2-diacyl-sn-glycerol 3-phosphate) by esterifying an acyl-group to the sn-2 position of the glycerol backbone. PA is then transferred to the inner mitochondrial membrane to continue cardiolipin synthesis. Fourth, magnesium-dependent phosphatidate cytidylyltransferase catalyzes the conversion of PA into CDP-diacylglycerol. Fifth, CDP-diacylglycerol--glycerol-3-phosphate 3-phosphatidyltransferase synthesizes phosphatidylglycerophosphate (PGP). Sixth, phosphatidylglycerophosphatase and protein-tyrosine phosphatase dephosphorylates PGP to form phosphatidylglycerol (PG). Last, cardiolipin synthase catalyzes the synthesis of cardiolipin by transferring a phosphatidyl group from a second CDP-diacylglycerol to PG. It requires a divalent metal cation cofactor.

Reactions among these elements:
1. Dihydroxyacetone phosphate + NADH => Glycerol 3-phosphate + NAD; catalyst: Glycerol-3-phosphate dehydrogenase [NAD(+)], cytoplasmic (GPD1)
2. Anteisotridecanoyl-CoA + Glycerol 3-phosphate => Coenzyme A + LysoPA(a-13:0/0:0); catalyst: Glycerol-3-phosphate acyltransferase (GPAM)

Proteins:
Glycerol-3-phosphate dehydrogenase [NAD(+)], cytoplasmic (GPD1, P21695); 1-Acyl-sn-glycerol-3-phosphate acyltransferase epsilon (AGPAT5, Q9NUQ2); Phosphatidate cytidylyltransferase 2 (CDS2, O95674); CDP-diacylglycerol--glycerol-3-phosphate 3-phosphatidyltransferase, mitochondrial (PGS1, Q32NB8); Phosphatidylglycerophosphatase and protein-tyrosine phosphatase 1 (PTPMT1, Q8WUK0); Cardiolipin synthase (CRLS1, Q9UJA2); Glycerol-3-phosphate acyltransferase

Genes in the diagram:
GPAM

Metabolites:
Anteisotridecanoyl-CoA; CDP-DG(i-17:0/i-21:0); Coenzyme A; Cytidine monophosphate; Cytidine triphosphate; Dihydroxyacetone phosphate; Glycerol 3-phosphate; Hydrogen Ion; LysoPA(a-13:0/0:0); NAD; NADH; Pentadecanoyl-CoA; PG(16:0/16:0); Phosphate; Pyrophosphate; Water

References:
PMID 16678169, PMID 21173190, PMID 22409430, PMID 18238778, PMID 16460752, PMID 24549054, PMID 7772607, PMID 14702039, PMID 17974005